Glutathione metabolism in Homo sapiens
Subsystem of blankName (saracardoso/Metabolic_Models), a genome-scale metabolic model of Homo sapiens. It holds 17 reactions and 33 genes.

- formylglutathione + H+ + NADH ⇌ hydroxymethylglutathione + NAD+ in the cytosol. MAR03933 (EC 1.1.1.284), encoded by ADH5. PMID 18288723.
- formylglutathione + H2O → formate + GSH + H+ in the cytosol. MAR03937 (EC 3.1.2.12), encoded by ESD. PMID 18288723.
- 2 GSH + H2O2 → GSSG + 2 H2O in the cytosol. MAR04116 (EC 1.11.1.9, 1.11.1.15), encoded by GPX7 or PRDX1 or PRDX6 or PRDX5 or GPX8 or PRDX3 or GPX4 or PRDX2 or GPX2 or GPX6 or GPX3 or GPX5 or GPX1. PMID 12427732, 2229017, 25178, 28781, 4209402, 6882790, 7437054.
- GSSG + H+ + NADH → 2 GSH + NAD+ in the cytosol. MAR03868 (EC 1.8.1.7), encoded by GSR. PMID 10781871, 12821209, 237878, 31912, 4380255, 8981046, 9621574.
- GSH + H2O → cys-gly + glutamate in the cytosol. MAR04175 (EC 2.3.2.2, 3.4.11.4), encoded by GGT5 or GGT1 or GGTLC2 or GGT7 or GGT2P or GGT6 or GGTLC3. PMID 1968061, 3511062. Closed in the default model.
- cys-gly + H2O → cysteine + glycine in the cytosol. MAR04328 (EC 3.4.11.1, 3.4.11.2), encoded by LAP3 or NPEPPS or ANPEP. PMID 16189153, 9751082. Closed in the default model.
- ATP + cysteine + glutamate → ADP + gamma-glutamyl-cysteine + H+ + Pi in the cytosol. MAR04324 (EC 6.3.2.2), encoded by GCLC and GCLM. PMID 10218110, 10978506.
- ATP + gamma-glutamyl-cysteine + glycine → ADP + GSH + H+ + Pi in the cytosol. MAR04326 (EC 6.3.2.3), encoded by GSS. PMID 10978506, 11080313, 2888673.
- alanine [cytosol] + GSH [cytosol] → (5-L-glutamyl)-L-amino acid [extracellular] + cys-gly [extracellular]. MAR08769 (EC 2.3.2.2), encoded by GGT5 or GGT1 or GGTLC2 or GGT7 or GGT2P or GGTLC1 or GGT6.
- (5-L-glutamyl)-L-amino acid [extracellular] → 5-oxoproline [cytosol] + alanine [cytosol]. MAR08770 (EC 2.3.2.4), encoded by GGCT or GGACT.
- 5-oxoproline + ATP + 2 H2O → ADP + glutamate + H+ + Pi in the cytosol. MAR03889 (EC 3.5.2.9), encoded by OPLAH. PMID 10078874, 9516961. Closed in the default model.
- cys-gly + H2O → cysteine + glycine in the extracellular. MAR04329 (EC 3.4.11.1, 3.4.11.2), encoded by LAP3 or NPEPPS or ANPEP. PMID 16189153, 9751082. Closed in the default model.
- gamma-glutamyl-cysteine → 5-oxoproline + cysteine in the cytosol. MAR04708 (EC 2.3.2.4), encoded by GGCT or GGACT. PMID 6137189.
- 2 GSH + H2O2 → GSSG + 2 H2O in the extracellular. MAR04120 (EC 1.11.1.9, 1.11.1.15), encoded by GPX7 or PRDX1 or PRDX6 or PRDX5 or GPX8 or PRDX3 or GPX4 or PRDX2 or GPX2 or GPX6 or GPX3 or GPX5 or GPX1. PMID 12427732, 2229017, 25178, 28781, 4209402, 6882790, 7437054.
- GSH + H2O → cys-gly + glutamate in the extracellular. MAR04176 (EC 2.3.2.2, 3.4.11.4), encoded by GGT5 or GGT1 or GGTLC2 or GGT7 or GGT2P or GGT6 or GGTLC3. PMID 1968061, 3511062. Closed in the default model.
- GSSG + H+ + NADH → 2 GSH + NAD+ in the mitochondria. MAR03869 (EC 1.8.1.7), encoded by GSR. PMID 10781871, 12821209, 237878, 31912, 4380255, 8981046, 9621574.
- 2 GSH + H2O2 → GSSG + 2 H2O in the mitochondria. MAR04121 (EC 1.11.1.9, 1.11.1.15), encoded by GPX7 or PRDX1 or PRDX6 or PRDX5 or GPX8 or PRDX3 or GPX4 or PRDX2 or GPX2 or GPX6 or GPX3 or GPX5 or GPX1. PMID 12427732, 2229017, 25178, 28781, 4209402, 6882790, 7437054.